36809.583 (emmamglass/ProbioticsAndWomensHealth): Fatty acid elongation
Organism: Mycobacteroides abscessus
19 reactions and 43 genes.
The model file names no subsystems; reactions are grouped by the subsystem or pathway that their identifiers have in BiGG, VMH, KEGG or MetaCyc, so a group may be only a fragment of its pathway.
Identifiers like mabb:MASS_2887 are KEGG genes, often of other species, which seem to stand in for this genome's matching genes.

1. 3-ketoacyl-CoA thiolase (rxn19982_c), EC 2.3.1.16
   3-Oxododecanoyl-CoA + CoA <=> Acetyl-CoA + Decanoyl-CoA  (cytosol)
   Genes: mabb:MASS_2887 or mmv:MYCMA_13235 or mab:MAB_1002 or mabl:MMASJCM_1782 or cef:CE0673 or mab:MAB_3455c

2. Acetyl-Coa C-Acyltransferase, Putative / 3-Ketoacyl-Coa Thiolase, Putative (rxn19980_c), EC 2.3.1.16, 2.3.1.9
   Acetyl-CoA + Butyryl-CoA <=> 3-Oxohexanoyl-CoA + CoA  (cytosol)
   Genes: mabb:MASS_2887 or sjp:SJA_C1-02090 or mab:MAB_1463 or mmv:MYCMA_13235 or mmv:MYCMA_12185 or mab:MAB_1002 or ntp:CRH09_19100 or mabl:MMASJCM_1782 or cef:CE0673 or reh:H16_A2148 or asd:AS9A_0436 or mabb:MASS_4479 or axn:AX27061_0112 or mab:MAB_1192c or mab:MAB_0850 or mab:MAB_3455c or barc:AOA65_0022 or mab:MAB_2042c or mab:MAB_3826c or mab:MAB_0600 or mab:MAB_0612c or mab:MAB_4169

3. 3-Hydroxyacyl-Coa Dehydrogenase (C6:0) (rxn34734_c), EC 1.1.1.211, 1.1.1.35
   NADH + H+ + 3-Oxohexanoyl-CoA <=> NAD + (S)-Hydroxyhexanoyl-CoA  (cytosol)
   Genes: mab:MAB_0851 or cbw:RR42_s3042

4. Enoyl-Coa Hydratase (C6:0) (rxn34728_c), EC 4.2.1.-, 4.2.1.17, 4.2.1.74
   (S)-Hydroxyhexanoyl-CoA <=> (2E)-Hexenoyl-CoA + H2O  (cytosol)
   Genes: mab:MAB_0959 or mab:MAB_1187c or mab:MAB_3857c or mab:MAB_4164 or mmv:MYCMA_2524 or mmv:MYCMA_0813 or mab:MAB_4588c or dex:HWD60_13890 or mab:MAB_2737c or mab:MAB_1185c or dih:G7047_23800 or mab:MAB_0606c or mab:MAB_1069c or mab:MAB_3124 or mmv:MYCMA_0432 or myv:G155_11180 or mab:MAB_3859c or mab:MAB_3350 or mab:MAB_0851 or mmv:MYCMA_0431

5. 3-ketoacyl-CoA thiolase (rxn19979_c), EC 2.3.1.155, 2.3.1.16
   3-Oxopalmitoyl-CoA + CoA <=> Acetyl-CoA + Myristoyl-CoA  (cytosol)
   Genes: mabb:MASS_2887 or mmv:MYCMA_13235 or mab:MAB_1002 or mabl:MMASJCM_1782 or cef:CE0673 or mab:MAB_3455c

6. Acetyl-Coa C-Acyltransferase, Putative / 3-Ketoacyl-Coa Thiolase, Putative (rxn19989_c), EC 2.3.1.16
   Acetyl-CoA + Hexanoyl-CoA <=> 3-Oxooctanoyl-CoA + CoA  (cytosol)
   Genes: mabb:MASS_2887 or mmv:MYCMA_13235 or mab:MAB_1002 or mabl:MMASJCM_1782 or cef:CE0673 or mab:MAB_3455c

7. 3-Hydroxyacyl-Coa Dehydrogenase (C8:0) (rxn34735_c), EC 1.1.1.211, 1.1.1.35
   NADH + H+ + 3-Oxooctanoyl-CoA <=> NAD + (S)-Hydroxyoctanoyl-CoA  (cytosol)
   Genes: mab:MAB_0851 or cbw:RR42_s3042

8. Enoyl-Coa Hydratase (C8:0) (rxn34729_c), EC 4.2.1.17, 4.2.1.74
   (S)-Hydroxyoctanoyl-CoA <=> (2E)-Octenoyl-CoA + H2O  (cytosol)
   Genes: mab:MAB_0959 or mab:MAB_1187c or mab:MAB_3857c or mab:MAB_4164 or mmv:MYCMA_2524 or mmv:MYCMA_0813 or mab:MAB_4588c or dex:HWD60_13890 or mab:MAB_2737c or mab:MAB_1185c or dih:G7047_23800 or mab:MAB_0606c or mab:MAB_1069c or mab:MAB_3124 or mmv:MYCMA_0432 or myv:G155_11180 or mab:MAB_3859c or mab:MAB_3350 or mab:MAB_0851 or mmv:MYCMA_0431

9. 3-ketoacyl-CoA thiolase (rxn19986_c), EC 2.3.1.16
   3-Oxotetradecanoyl-CoA + CoA <=> Acetyl-CoA + Lauroyl-CoA  (cytosol)
   Genes: mabb:MASS_2887 or mmv:MYCMA_13235 or mab:MAB_1002 or mabl:MMASJCM_1782 or cef:CE0673 or mab:MAB_3455c

10. 3-ketoacyl-CoA thiolase (rxn19988_c), EC 2.3.1.16
   3-Oxodecanoyl-CoA + CoA <=> Acetyl-CoA + Octanoyl-CoA  (cytosol)
   Genes: mabb:MASS_2887 or mmv:MYCMA_13235 or mab:MAB_1002 or mabl:MMASJCM_1782 or cef:CE0673 or mab:MAB_3455c

11. (3S)-3-Hydroxyacyl-CoA hydro-lyase (rxn06216_c), EC 4.2.1.-, 4.2.1.134, 4.2.1.17
   (S)-3-Hydroxyacyl-CoA <=> trans-2-Enoyl-CoA + H2O  (cytosol)
   Genes: dex:HWD60_13890

12. 3-Hydroxyacyl-Coa Dehydrogenase (C12:0) (rxn34737_c), EC 1.1.1.211, 1.1.1.35
   NADH + H+ + 3-Oxododecanoyl-CoA <=> NAD + (S)-3-Hydroxydodecanoyl-CoA  (cytosol)
   Genes: mab:MAB_0851 or cbw:RR42_s3042

13. Enoyl-Coa Hydratase (C12:0) (rxn34731_c), EC 4.2.1.17, 4.2.1.74
   (S)-3-Hydroxydodecanoyl-CoA <=> (2E)-Dodecenoyl-CoA + H2O  (cytosol)
   Genes: mab:MAB_0959 or mab:MAB_1187c or mab:MAB_3857c or mab:MAB_4164 or mmv:MYCMA_2524 or mmv:MYCMA_0813 or mab:MAB_4588c or dex:HWD60_13890 or mab:MAB_2737c or mab:MAB_1185c or dih:G7047_23800 or mab:MAB_0606c or mab:MAB_1069c or mab:MAB_3124 or mmv:MYCMA_0432 or myv:G155_11180 or mab:MAB_3859c or mab:MAB_3350 or mab:MAB_0851 or mmv:MYCMA_0431

14. 3-Hydroxyacyl-Coa Dehydrogenase (C14:0) (rxn34738_c), EC 1.1.1.211, 1.1.1.35
   NADH + H+ + 3-Oxotetradecanoyl-CoA <=> NAD + (S)-3-Hydroxytetradecanoyl-CoA  (cytosol)
   Genes: mab:MAB_0851 or cbw:RR42_s3042

15. Enoyl-Coa Hydratase (C14:0) (rxn34732_c), EC 4.2.1.17, 4.2.1.74
   (S)-3-Hydroxytetradecanoyl-CoA <=> (2E)-Tetradecenoyl-CoA + H2O  (cytosol)
   Genes: mab:MAB_0959 or mab:MAB_1187c or mab:MAB_3857c or mab:MAB_4164 or mmv:MYCMA_2524 or mmv:MYCMA_0813 or mab:MAB_4588c or dex:HWD60_13890 or mab:MAB_2737c or mab:MAB_1185c or dih:G7047_23800 or mab:MAB_0606c or mab:MAB_1069c or mab:MAB_3124 or mmv:MYCMA_0432 or myv:G155_11180 or mab:MAB_3859c or mab:MAB_3350 or mab:MAB_0851 or mmv:MYCMA_0431

16. 3-Hydroxyacyl-Coa Dehydrogenase (C16:0) (rxn34739_c), EC 1.1.1.211, 1.1.1.35
   NADH + H+ + 3-Oxopalmitoyl-CoA <=> NAD + (S)-3-Hydroxyhexadecanoyl-CoA  (cytosol)
   Genes: mab:MAB_0851 or cbw:RR42_s3042

17. Enoyl-Coa Hydratase (C16:0) (rxn34733_c), EC 4.2.1.17, 4.2.1.74
   (S)-3-Hydroxyhexadecanoyl-CoA <=> (2E)-Hexadecenoyl-CoA + H2O  (cytosol)
   Genes: mab:MAB_0959 or mab:MAB_1187c or mab:MAB_3857c or mab:MAB_4164 or mmv:MYCMA_2524 or mmv:MYCMA_0813 or mab:MAB_4588c or dex:HWD60_13890 or mab:MAB_2737c or mab:MAB_1185c or dih:G7047_23800 or mab:MAB_0606c or mab:MAB_1069c or mab:MAB_3124 or mmv:MYCMA_0432 or myv:G155_11180 or mab:MAB_3859c or mab:MAB_3350 or mab:MAB_0851 or mmv:MYCMA_0431

18. 3-Hydroxyacyl-Coa Dehydrogenase (C10:0) (rxn34736_c), EC 1.1.1.211, 1.1.1.35
   NADH + H+ + 3-Oxodecanoyl-CoA <=> NAD + (S)-Hydroxydecanoyl-CoA  (cytosol)
   Genes: cbw:RR42_s3042

19. Enoyl-Coa Hydratase (C10:0) (rxn34730_c), EC 4.2.1.17, 4.2.1.74
   (S)-Hydroxydecanoyl-CoA <=> (2E)-Decenoyl-CoA + H2O  (cytosol)
   Genes: mab:MAB_0959 or mab:MAB_1187c or mab:MAB_3857c or mab:MAB_4164 or mmv:MYCMA_2524 or mmv:MYCMA_0813 or mab:MAB_4588c or dex:HWD60_13890 or mab:MAB_2737c or mab:MAB_1185c or dih:G7047_23800 or mab:MAB_0606c or mab:MAB_1069c or mab:MAB_3124 or mmv:MYCMA_0432 or myv:G155_11180 or mab:MAB_3859c or mab:MAB_3350 or mab:MAB_0851 or mmv:MYCMA_0431

Genes: mab:MAB_0959, mab:MAB_1187c, mab:MAB_3857c, mab:MAB_4164, mmv:MYCMA_2524, mmv:MYCMA_0813, mab:MAB_4588c, dex:HWD60_13890, mab:MAB_2737c, mab:MAB_1185c, dih:G7047_23800, mab:MAB_0606c, mab:MAB_1069c, mab:MAB_3124, mmv:MYCMA_0432, myv:G155_11180, mab:MAB_3859c, mab:MAB_3350, mab:MAB_0851, mmv:MYCMA_0431, mabb:MASS_2887, mmv:MYCMA_13235, mab:MAB_1002, mabl:MMASJCM_1782, cef:CE0673, mab:MAB_3455c, sjp:SJA_C1-02090, mab:MAB_1463, mmv:MYCMA_12185, ntp:CRH09_19100, reh:H16_A2148, asd:AS9A_0436, mabb:MASS_4479, axn:AX27061_0112, mab:MAB_1192c, mab:MAB_0850, barc:AOA65_0022, mab:MAB_2042c, mab:MAB_3826c, mab:MAB_0600, mab:MAB_0612c, mab:MAB_4169, cbw:RR42_s3042